EMBL GEMs Johnsonella ignava ATCC 51276: Glycine and Serine Metabolism
Organism: Johnsonella ignava ATCC 51276
7 reactions and 5 genes.
The model file names no subsystems; reactions are grouped by the subsystem or pathway that their identifiers have in BiGG, VMH, KEGG or MetaCyc, so a group may be only a fragment of its pathway.

reaction | equation | compartment | EC | gene rule | PMID
Alanine glyoxylate aminotransferase  irreversible | L-Alanine + Glyoxylate <-> Glycine + Pyruvate | cytosol | 2.6.1.44 | - | -
Glycine hydroxymethyltransferase, reversible | L-Serine + 5,6,7,8-Tetrahydrofolate <-> Glycine + H2O + 5,10-Methylenetetrahydrofolate | cytosol | 2.1.2.1 | WP_005538992.1 | -
D-serine dehydrogenase | NADP+ + D-Serine <-> 2-Aminomalonate semialdehyde + H+ + NADPH | cytosol | - | WP_005539959.1 | -
L-serine dehydrogenase | NADP+ + L-Serine <-> 2-Aminomalonate semialdehyde + H+ + NADPH | cytosol | 1.1.1.276 | WP_005539959.1 | -
Sarcosine oxidase | H2O + O2 + Sarcosine -> Formaldehyde + Glycine + Hydrogen peroxide | cytosol | 1.5.3.1 | - | -
L-serine deaminase | L-Serine -> Ammonium + Pyruvate | cytosol | 4.3.1.19 | WP_005539639.1 or (WP_005541211.1 and WP_005541213.1) | -
L-threonine dehydrogenase | NAD+ + L-Threonine -> L-2-Amino-3-oxobutanoate + H+ + NADH | cytosol | 1.1.1.103 | - | -